One subsystem of Path2Models BMID000000141126, a genome-scale metabolic model of Propionibacterium freudenreichii subsp. shermanii (strain ATCC 9614 / CIP 103027 / CIRM-BIA1): 8 reactions and 7 genes.
The model assigns no subsystems; reactions are grouped by the KEGG pathway of their KEGG reaction, so a group may be only a fragment of its pathway. Arrows are two-way because the pipeline did not curate directions.

- beta-D-glucose 6-phosphate(2-) ⇌ 1D-myo-inositol 3-phosphate(2-) in the intracellular. 1D-myo-inositol-3-phosphate lyase (isomerizing) (EC 5.5.1.4), encoded by PFREUD_19880.
- H2O + 1D-myo-inositol 3-phosphate(2-) ⇌ myo-inositol + phosphate in the intracellular. 1D-myo-Inositol 3-phosphate phosphohydrolase (EC 3.1.3.25), encoded by PFREUD_02800.
- H(+) + NADH(2-) + 2,4,6/3,5-pentahydroxycyclohexanone ⇌ myo-inositol + NAD(+) in the intracellular. myo-Inositol:NAD+ 2-oxidoreductase (EC 1.1.1.18), encoded by PFREUD_19030.
- H(+) + dTDP-4-dehydro-6-deoxy-L-mannose(2-) + NADPH ⇌ NADP(+) + dTDP-6-deoxy-beta-L-mannose in the intracellular. dTDP-6-deoxy-L-talose:NADP+ 4-oxidoreductase (EC 1.1.1.133, 1.1.1.134), encoded by PFREUD_00540.
- dTDP-4-dehydro-6-deoxy-L-mannose(2-) ⇌ dTDP-4-dehydro-6-deoxy-alpha-D-glucose in the intracellular. dTDP-4-dehydro-6-deoxy-D-glucose 3,5-epimerase (EC 5.1.3.13), encoded by PFREUD_00540.
- H2O + dTDP-4-dehydro-6-deoxy-alpha-D-glucose ⇌ dTDP-alpha-D-glucose in the intracellular. dTDPglucose 4,6-hydro-lyase (EC 4.2.1.46), encoded by PFREUD_00550.
- H(+) + diphosphate(3-) + dTDP-alpha-D-glucose ⇌ H(+) + dTTP(3-) + alpha-D-glucose 1-phosphate(2-) in the intracellular. dTTP:alpha-D-glucose-1-phosphate thymidylyltransferase (EC 2.7.7.24, 2.7.7.33), encoded by PFREUD_00470.
- beta-D-glucose 6-phosphate(2-) ⇌ alpha-D-glucose 1-phosphate(2-) in the intracellular. alpha-D-Glucose 1-phosphate 1,6-phosphomutase (EC 5.4.2.2, 5.4.2.5), encoded by PFREUD_10610.

Subsystem: Streptomycin biosynthesis